Cardiolipin Biosynthesis CL(a-13:0/i-12:0/i-22:0/i-17:0) (SMP0045555, PW046461)

Organism: Homo sapiens
Category: Disease

Description
Cardiolipin (CL) is an important component of the inner mitochondrial membrane where it constitutes about 20% of the total lipid composition. It is essential for the optimal function of numerous enzymes that are involved in mitochondrial energy metabolism. (Wikipedia) Cardiolipin biosynthesis occurs mainly in the mitochondria, but there also exists an alternative synthesis route for CDP-diacylglycerol that takes place in the endoplasmic reticulum. This second route may supplement this pathway. All membrane-localized enzymes are coloured dark green in the image. First, dihydroxyacetone phosphate (or glycerone phosphate) from glycolysis is used by the cytosolic enzyme glycerol-3-phosphate dehydrogenase [NAD(+)] to synthesize sn-glycerol 3-phosphate. Second, the mitochondrial outer membrane enzyme glycerol-3-phosphate acyltransferase esterifies an acyl-group to the sn-1 position of sn-glycerol 3-phosphate to form 1-acyl-sn-glycerol 3-phosphate (lysophosphatidic acid or LPA). Third, the enzyme 1-acyl-sn-glycerol-3-phosphate acyltransferase converts LPA into phosphatidic acid (PA or 1,2-diacyl-sn-glycerol 3-phosphate) by esterifying an acyl-group to the sn-2 position of the glycerol backbone. PA is then transferred to the inner mitochondrial membrane to continue cardiolipin synthesis. Fourth, magnesium-dependent phosphatidate cytidylyltransferase catalyzes the conversion of PA into CDP-diacylglycerol. Fifth, CDP-diacylglycerol--glycerol-3-phosphate 3-phosphatidyltransferase synthesizes phosphatidylglycerophosphate (PGP). Sixth, phosphatidylglycerophosphatase and protein-tyrosine phosphatase dephosphorylates PGP to form phosphatidylglycerol (PG). Last, cardiolipin synthase catalyzes the synthesis of cardiolipin by transferring a phosphatidyl group from a second CDP-diacylglycerol to PG. It requires a divalent metal cation cofactor. Newly synthesized cardiolipins undergo remodeling, a process carried out by the enzyme tafazzin. A mutated tafazzin gene disrupts this post-synthetic remodeling and causes Barth syndrome (BTHS), an X-linked human disease (PMID: 16973164). BTHS patients seem to lack acyl specificity and consequently, many potential cardiolipin species can exist (PMID: 16226238).

Reactions
1. NADH + Dihydroxyacetone phosphate + Hydrogen Ion => NAD + Glycerol 3-phosphate; catalyst: Glycerol-3-phosphate dehydrogenase [NAD(+)], cytoplasmic (GPD1)
2. Anteisotridecanoyl-CoA + Glycerol 3-phosphate => Coenzyme A + LPA(a-13:0/0:0); catalyst: Glycerol-3-phosphate acyltransferase 1, mitochondrial (GPAM)
3. Isododecanoyl-CoA + LPA(a-13:0/0:0) => Coenzyme A + PA(a-13:0/i-12:0); catalyst: 1-acyl-sn-glycerol-3-phosphate acyltransferase epsilon (AGPAT5)
4. PA(a-13:0/i-12:0) + Cytidine triphosphate => CDP-DG(a-13:0/i-12:0) + Pyrophosphate; catalyst: Phosphatidate cytidylyltransferase 2 (CDS2); EC 2.7.7.41
5. CDP-DG(a-13:0/i-12:0) + Glycerol 3-phosphate => Cytidine monophosphate + PGP(a-13:0/i-12:0); catalyst: CDP-diacylglycerol--glycerol-3-phosphate 3-phosphatidyltransferase, mitochondrial (PGS1); EC 2.7.8.5
6. Water + PGP(a-13:0/i-12:0) => PG(a-13:0/i-12:0) + Phosphate; catalyst: Phosphatidylglycerophosphatase and protein-tyrosine phosphatase 1 (PTPMT1)
7. CDP-DG(i-22:0/i-17:0) + PG(a-13:0/i-12:0) => Cytidine monophosphate + CL(a-13:0/i-12:0/i-22:0/i-17:0); catalyst: Cardiolipin synthase (CRLS1)

Linked pathways
Glycolysis via Dihydroxyacetone phosphate

Proteins
Phosphatidate cytidylyltransferase 2 (CDS2, O95674); Cardiolipin synthase (CRLS1, Q9UJA2); CDP-diacylglycerol--glycerol-3-phosphate 3-phosphatidyltransferase, mitochondrial (PGS1, Q32NB8); Glycerol-3-phosphate acyltransferase 1, mitochondrial (GPAM, Q9HCL2); Glycerol-3-phosphate dehydrogenase [NAD(+)], cytoplasmic (GPD1, P21695); Phosphatidylglycerophosphatase and protein-tyrosine phosphatase 1 (PTPMT1, Q8WUK0); 1-acyl-sn-glycerol-3-phosphate acyltransferase epsilon (AGPAT5, Q9NUQ2)

Metabolites
Anteisotridecanoyl-CoA; CDP-DG(a-13:0/i-12:0); CDP-DG(i-22:0/i-17:0); CL(a-13:0/i-12:0/i-22:0/i-17:0); Coenzyme A; Cytidine monophosphate; Cytidine triphosphate; Dihydroxyacetone phosphate; Glycerol 3-phosphate; Hydrogen Ion; Isododecanoyl-CoA; LPA(a-13:0/0:0); NAD; NADH; PA(a-13:0/i-12:0); PG(a-13:0/i-12:0); PGP(a-13:0/i-12:0); Phosphate; Pyrophosphate; Water

References
PMID 16678169, PMID 21173190, PMID 22409430, PMID 18238778, PMID 16460752, PMID 24549054, PMID 7772607, PMID 14702039, PMID 17974005